Butanoate metabolism - Acinetobacter sp. AS23
KEGG pathway aasz00650
Organism: Acinetobacter sp. AS23 (Prokaryotes > Bacteria > other Gammaproteobacteria > Acinetobacter)
Derived from the reference map by orthology, which does not show that the pathway is active here.
Only part of this genome's gene assignments is listed here.
Class: Metabolism > Carbohydrate metabolism

## GABA (gamma-Aminobutyrate) shunt (module M00027, partly present)
1) L-Glutamate => 4-Aminobutanoate. Reaction R00261.
2) 4-Aminobutanoate <=> Succinate semialdehyde. 4-Aminobutanoate + 2-Oxoglutarate <=> Succinate semialdehyde + L-Glutamate (R01648, EC 2.6.1.19). Catalysed by 4-aminobutyrate aminotransferase: gabT (K6I41_01005).
3) Succinate semialdehyde => Succinate. Succinate semialdehyde + NAD+ + H2O <=> Succinate + NADH + H+ (R00713, EC 1.2.1.16). Catalysed by succinate-semialdehyde dehydrogenase / glutarate-semialdehyde dehydrogenase: K6I41_01010. Alternatively: Succinate semialdehyde + NADP+ + H2O <=> Succinate + NADPH + H+ (R00714, EC 1.2.1.16, 1.2.1.79). Catalysed by succinate-semialdehyde dehydrogenase / glutarate-semialdehyde dehydrogenase: K6I41_01010.

## Further reactions
  Succinate <=> Fumarate. Quinone + Succinate <=> Hydroquinone + Fumarate (R02164, EC 1.3.5.1). Catalysed by succinate dehydrogenase flavoprotein subunit: sdhA (K6I41_03890); succinate dehydrogenase membrane anchor subunit: sdhD (K6I41_03885).
  Pyruvate => (S)-2-Acetolactate. (S)-2-Acetolactate + CO2 <=> 2 Pyruvate (R00226, EC 2.2.1.6). Catalysed by acetolactate synthase I/III small subunit: ilvN (K6I41_16240).
  Crotonoyl-CoA <=> (S)-3-Hydroxybutanoyl-CoA. (S)-3-Hydroxybutanoyl-CoA <=> Crotonoyl-CoA + H2O (R03026, EC 4.2.1.17). Catalysed by 3-hydroxyacyl-CoA dehydrogenase / enoyl-CoA hydratase / 3-hydroxybutyryl-CoA epimerase / enoyl-CoA isomerase: fadB (K6I41_17450).
  (S)-3-Hydroxybutanoyl-CoA <=> Acetoacetyl-CoA. (S)-3-Hydroxybutanoyl-CoA + NAD+ <=> Acetoacetyl-CoA + NADH + H+ (R01975, EC 1.1.1.35). Catalysed by 3-hydroxyacyl-CoA dehydrogenase / enoyl-CoA hydratase / 3-hydroxybutyryl-CoA epimerase / enoyl-CoA isomerase: fadB.
  (S)-3-Hydroxybutanoyl-CoA <=> (R)-3-Hydroxybutanoyl-CoA (R03276, EC 5.1.2.3). Catalysed by 3-hydroxyacyl-CoA dehydrogenase / enoyl-CoA hydratase / 3-hydroxybutyryl-CoA epimerase / enoyl-CoA isomerase: fadB.
